N10-formyl-tetrahydrofolate biosynthesis in an organism or community that the file does not name
Subsystem of MGYG000318321.gff (ParkinsonLab/ChickenGIT_modeling), a genome-scale metabolic model of an organism or community that the file does not name. It holds 4 reactions and 2 genes.

1. 5,10-methylenetetrahydrofolate:NADP+ oxidoreductase (rxn00907_c0), EC 1.5.1.5
   NADP + 5-10-Methylenetetrahydrofolate ⇌ NADPH + 5-10-Methenyltetrahydrofolate  (cytosol)
   Genes: MGYG000318321_5_91186_92013

2. 5,10-Methenyltetrahydrofolate 5-hydrolase(decyclizing) (rxn01211_c0), EC 3.5.4.9
   H2O + 5-10-Methenyltetrahydrofolate ⇌ H+ + 10-Formyltetrahydrofolate  (cytosol)
   Genes: MGYG000318321_5_91186_92013

3. 5,10-Methylenetetrahydrofolate:glycine hydroxymethyltransferase (rxn00692_c0), EC 2.1.2.1
   H2O + Glycine + 5-10-Methylenetetrahydrofolate ⇌ L-Serine + Tetrahydrofolate  (cytosol)
   Genes: MGYG000318321_1_121957_120725

4. 5,10-methylenetetrahydromethanopterin:glycine hydroxymethyltransferase (rxn15964_c0), EC 2.1.2.1
   L-Serine + H4MPT → H2O + Glycine + 5,10-Methylenetetrahydromethanopterin  (cytosol)
   Genes: MGYG000318321_1_121957_120725 Closed in the default model.

Genes: MGYG000318321_1_121957_120725, MGYG000318321_5_91186_92013